One subsystem of Path2Models BMID000000141752, a genome-scale metabolic model of Propionibacterium acnes TypeIA2 P.acn17: 2 reactions and 5 genes.
The model assigns no subsystems; reactions are grouped by the KEGG pathway of their KEGG reaction, so a group may be only a fragment of its pathway. Arrows are two-way because the pipeline did not curate directions.

reaction | equation | compartment | EC | gene rule | PMID
L-tyrosine:2-oxoglutarate aminotransferase | 2-oxoglutarate + L-tyrosine zwitterion ⇌ 3-(4-hydroxyphenyl)pyruvate + L-glutamate | intracellular | 2.6.1.1, 2.6.1.5, 2.6.1.57, 2.6.1.9 | TIA2EST22_00160 or TIA2EST22_05725 or MetaCyc_GJTL_2302_MONOMER | -
Prephenate:NAD+ oxidoreductase(decarboxylating) | prephenate + NAD(+) ⇌ NADH(2-) + CO(2) + 3-(4-hydroxyphenyl)pyruvate | intracellular | 1.3.1.12, 1.3.1.43, 1.3.1.52 | TIA2EST22_06010 or MetaCyc_GJTL_1186_MONOMER | -

Genes: TIA2EST22_00160, TIA2EST22_05725, MetaCyc_GJTL_2302_MONOMER, TIA2EST22_06010, MetaCyc_GJTL_1186_MONOMER

Subsystem: Novobiocin biosynthesis